Peptide metabolism in Homo sapiens (part 1 of 2)
Subsystem of blankName (saracardoso/Metabolic_Models), a genome-scale metabolic model of Homo sapiens. It holds 242 reactions.

reaction | equation | compartment | EC | gene rule | PMID
Metabolism (Formation/Degradation) of AlaArgCys | 2 H2O + Alanyl-Arginyl-Cysteine → alanine + arginine + cysteine | cytosol | - | - | - Closed in the default model.
Metabolism (Formation/Degradation) of ArgAlaAla | arginine + D-alanyl-D-alanine → H2O + Arginyl-Alanyl-Alanine | cytosol | - | - | - Closed in the default model.
Metabolism (Formation/Degradation) of ArgGlyGly | arginine + Glycyl-Glycine → H2O + Arginyl-Glycyl-Glycine | cytosol | - | - | - Closed in the default model.
Metabolism (Formation/Degradation) of AlaArgGly | 2 H2O + Alanyl-Arginyl-Glycine → alanine + arginine + glycine | cytosol | - | - | - Closed in the default model.
Metabolism (Formation/Degradation) of AlaAsnLeu | 2 H2O + Alanyl-Asparaginyl-Leucine → alanine + asparagine + leucine | cytosol | - | - | - Closed in the default model.
Metabolism (Formation/Degradation) of AlaGlyLys | 2 H2O + Alanyl-Glycyl-Lysine → alanine + glycine + lysine | cytosol | - | - | - Closed in the default model.
Metabolism (Formation/Degradation) of AlaHisAla | 2 H2O + Alanyl-Histidyl-Alanine → 2 alanine + histidine | cytosol | - | - | - Closed in the default model.
Metabolism (Formation/Degradation) of ProHistyr | 2 H2O + Prolyl-Histidyl-Tyrosine ⇌ H+ + histidine + proline + tyrosine | cytosol | - | - | -
Metabolism (Formation/Degradation) of AlaLysThr | 2 H2O + Alanyl-Lysine-Threonine → alanine + lysine + threonine | cytosol | - | - | - Closed in the default model.
Metabolism (Formation/Degradation) of ArgAlaPhe | 2 H2O + Arginyl-Alanine-Phenylalanine → alanine + arginine + phenylalanine | cytosol | - | - | - Closed in the default model.
Metabolism (Formation/Degradation) of ArgAlaThr | 2 H2O + Arginyl-Alanyl-Threonine → alanine + arginine + threonine | cytosol | - | - | - Closed in the default model.
Metabolism (Formation/Degradation) of ArgArg | H2O + Arginyl-Arginine → 2 arginine | cytosol | - | - | - Closed in the default model.
Metabolism (Formation/Degradation) of ArgArgLys | 2 H2O + Arginyl-Arginyl-Lysine → 2 arginine + lysine | cytosol | - | - | - Closed in the default model.
Metabolism (Formation/Degradation) of ArgArgMet | 2 H2O + Arginyl-Arginyl-Metheonine → 2 arginine + methionine | cytosol | - | - | - Closed in the default model.
Metabolism (Formation/Degradation) of ArgCysGly | 2 H2O + Arginyl-Cystinyl-Glycine → arginine + cysteine + glycine | cytosol | - | - | - Closed in the default model.
Metabolism (Formation/Degradation) of ArgCysSer | 2 H2O + Arginyl-Cystinyl-Serine → arginine + cysteine + serine | cytosol | - | - | - Closed in the default model.
Metabolism (Formation/Degradation) of ArgGluGlu | 2 H2O + Arginyl-Glutamyl-Glutamate → arginine + 2 glutamate | cytosol | - | - | - Closed in the default model.
Metabolism (Formation/Degradation) of ArgGluPro | 2 H2O + Arginyl-Glutamyl-Proline → arginine + glutamate + proline | cytosol | - | - | - Closed in the default model.
Metabolism (Formation/Degradation) of ArgHisThr | 2 H2O + Arginyl-Histidyl-Threonine → arginine + histidine + threonine | cytosol | - | - | - Closed in the default model.
Metabolism (Formation/Degradation) of ArgLeuPhe | 2 H2O + Arginyl-Leucyl-Phenylalanine → arginine + leucine + phenylalanine | cytosol | - | - | - Closed in the default model.
Metabolism (Formation/Degradation) of ArgLysAsp | 2 H2O + Arginyl-Lysyl-Aspartate → arginine + aspartate + lysine | cytosol | - | - | - Closed in the default model.
Metabolism (Formation/Degradation) of ArgPheArg | 2 H2O + Arginyl-Phenylalanine-Arginine → 2 arginine + phenylalanine | cytosol | - | - | - Closed in the default model.
Metabolism (Formation/Degradation) of ArgProMet | 2 H2O + Arginyl-Prolyl-Methionine → arginine + methionine + proline | cytosol | - | - | - Closed in the default model.
Metabolism (Formation/Degradation) of ArgProThr | 2 H2O + Arginyl-Prolyl-Threonine → arginine + proline + threonine | cytosol | - | - | - Closed in the default model.
Metabolism (Formation/Degradation) of ArgSerSer | 2 H2O + Arginyl-Seryl-Serine → arginine + 2 serine | cytosol | - | - | - Closed in the default model.
Metabolism (Formation/Degradation) of ArgtyrVal | 2 H2O + Argtyrval → arginine + tyrosine + valine | cytosol | - | - | - Closed in the default model.
Metabolism (Formation/Degradation) of ArgValCys | 2 H2O + Arginyl-Valyl-Cysteine → arginine + cysteine + valine | cytosol | - | - | - Closed in the default model.
Metabolism (Formation/Degradation) of ArgValTrp | 2 H2O + Arginyl-Valyl-Tryptophan → arginine + tryptophan + valine | cytosol | - | - | - Closed in the default model.
Metabolism (Formation/Degradation) of TrpGlyLeu | tryptophan + Glycylleucine → H2O + Tryptophanyl-Glycyl-Leucine | cytosol | - | - | - Closed in the default model.
Metabolism (Formation/Degradation) of TrpGlyPhe | tryptophan + Glycyl-Phenylalanine → H2O + Tryptophanyl-Glycyl-Phenylalanine | cytosol | - | - | - Closed in the default model.
Metabolism (Formation/Degradation) of TrpProGly | tryptophan + L-Prolinylglycine → H+ + H2O + Tryptophanyl-Prolyl-Glycine | cytosol | - | - | - Closed in the default model.
Metabolism (Formation/Degradation) of AsnAsnArg | 2 H2O + Asparaginyl-Asparaginyl-Arginine → arginine + 2 asparagine | cytosol | - | - | - Closed in the default model.
Metabolism (Formation/Degradation) of AsnCysCys | 2 H2O + Asparaginyl-Cysteinyl-Cysteine → asparagine + 2 cysteine | cytosol | - | - | - Closed in the default model.
Metabolism (Formation/Degradation) of AsnMetPro | 2 H2O + Asparaginyl-Methionyl-Proline → asparagine + methionine + proline | cytosol | - | - | - Closed in the default model.
Metabolism (Formation/Degradation) of AsnPheAsp | 2 H2O + Asparaginyl-Phenylalanyl-Aspartate → asparagine + aspartate + phenylalanine | cytosol | - | - | - Closed in the default model.
Metabolism (Formation/Degradation) of AsnPheCys | 2 H2O + Asparaginyl-Phenylalanyl-Cysteine → asparagine + cysteine + phenylalanine | cytosol | - | - | - Closed in the default model.
Metabolism (Formation/Degradation) of AsntyrGly | 2 H2O + Asparaginyl-Tyrosyl-Glycine → asparagine + glycine + tyrosine | cytosol | - | - | - Closed in the default model.
Metabolism (Formation/Degradation) of AsntyrPhe | 2 H2O + Asparaginyl-Tyrosyl-Phenylalanine → asparagine + phenylalanine + tyrosine | cytosol | - | - | - Closed in the default model.
Metabolism (Formation/Degradation) of AsntyrThr | 2 H2O + Asparaginyl-Tyrosyl-Threonine → asparagine + threonine + tyrosine | cytosol | - | - | - Closed in the default model.
Metabolism (Formation/Degradation) of AspAlaArg | 2 H2O + Asparaginyl-Alanyl-Arginine → alanine + arginine + aspartate | cytosol | - | - | - Closed in the default model.
Metabolism (Formation/Degradation) of AspAsnGlu | 2 H2O + Aspartyl-Asparaginyl-Glutamate → asparagine + aspartate + glutamate | cytosol | - | - | - Closed in the default model.
Metabolism (Formation/Degradation) of AspGlu | H2O + Aspartyl-Glutamate → aspartate + glutamate | cytosol | - | - | - Closed in the default model.
Metabolism (Formation/Degradation) of AspGluPro | 2 H2O + Aspartyl-Glutamyl-Proline → aspartate + glutamate + proline | cytosol | - | - | - Closed in the default model.
Metabolism (Formation/Degradation) of AspGluTrp | 2 H2O + Aspartyl-Glutamyl-Tryptophan → aspartate + glutamate + tryptophan | cytosol | - | - | - Closed in the default model.
Metabolism (Formation/Degradation) of AspHisCys | 2 H2O + Aspartyl-Histidyl-Cysteine → aspartate + cysteine + histidine | cytosol | - | - | - Closed in the default model.
Metabolism (Formation/Degradation) of AspHisPro | 2 H2O + Aspartyl-Histidyl-Proline → aspartate + histidine + proline | cytosol | - | - | - Closed in the default model.
Metabolism (Formation/Degradation) of AspLysGlu | 2 H2O + Aspartyl-Lysyl-Glutamate → aspartate + glutamate + lysine | cytosol | - | - | - Closed in the default model.
Metabolism (Formation/Degradation) of AspLysHis | 2 H2O + Aspartyl-Lysyl-Histidine → aspartate + histidine + lysine | cytosol | - | - | - Closed in the default model.
Metabolism (Formation/Degradation) of AspMetAsp | 2 H2O + Aspartyl-Methionyl-Aspartate → 2 aspartate + methionine | cytosol | - | - | - Closed in the default model.
Metabolism (Formation/Degradation) of AspProLys | 2 H2O + Aspartyl-Prolyl-Lysine → aspartate + lysine + proline | cytosol | - | - | - Closed in the default model.
Metabolism (Formation/Degradation) of AspValAsn | 2 H2O + Aspartyl-Valyl-Asparagine → asparagine + aspartate + valine | cytosol | - | - | - Closed in the default model.
Metabolism (Formation/Degradation) of CysAsnMet | 2 H2O + Cystyl-Asparaginyl-Methionine → asparagine + cysteine + methionine | cytosol | - | - | - Closed in the default model.
Metabolism (Formation/Degradation) of CysAspPhe | 2 H2O + Cystyl-Aspartyl-Phenylalanine → aspartate + cysteine + phenylalanine | cytosol | - | - | - Closed in the default model.
Metabolism (Formation/Degradation) of CysCys | H2O + Cystyl-Cysteine → 2 cysteine | cytosol | - | - | - Closed in the default model.
Metabolism (Formation/Degradation) of CysGlnMet | 2 H2O + Cystyl-Glutaminyl-Methionine → cysteine + glutamine + methionine | cytosol | - | - | - Closed in the default model.
Metabolism (Formation/Degradation) of CysGluHis | 2 H2O + Cystyl-Glutamyl-Histidine → cysteine + glutamate + histidine | cytosol | - | - | - Closed in the default model.
Metabolism (Formation/Degradation) of CysGluTrp | 2 H2O + Cystyl-Glutamyl-Tryptophan → cysteine + glutamate + tryptophan | cytosol | - | - | - Closed in the default model.
Metabolism (Formation/Degradation) of CysLeuThr | 2 H2O + Cystyl-Leucyl-Threonine → cysteine + leucine + threonine | cytosol | - | - | - Closed in the default model.
Metabolism (Formation/Degradation) of CysSerMet | 2 H2O + Cystyl-Seryl-Methionine → cysteine + methionine + serine | cytosol | - | - | - Closed in the default model.
Metabolism (Formation/Degradation) of CystyrAsn | 2 H2O + Cystyl-Tyrosyl-Asparagine → asparagine + cysteine + tyrosine | cytosol | - | - | - Closed in the default model.
Metabolism (Formation/Degradation) of GlnAsnGln | 2 H2O + Glutaminyl-Asparaginyl-Glutamine → asparagine + 2 glutamine | cytosol | - | - | - Closed in the default model.
Metabolism (Formation/Degradation) of GlnHisHis | 2 H2O + Glutaminyl-Histidyl-Histidine → glutamine + 2 histidine | cytosol | - | - | - Closed in the default model.
Metabolism (Formation/Degradation) of GlnHisLys | 2 H2O + Glutaminyl-Histidyl-Lysine → glutamine + histidine + lysine | cytosol | - | - | - Closed in the default model.
Metabolism (Formation/Degradation) of GlnLysLys | 2 H2O + Glutaminyl-Lysyl-Lysine → glutamine + 2 lysine | cytosol | - | - | - Closed in the default model.
Metabolism (Formation/Degradation) of GlnLysTrp | 2 H2O + Glutaminyl-Lysyl-Tryptophan → glutamine + lysine + tryptophan | cytosol | - | - | - Closed in the default model.
Metabolism (Formation/Degradation) of GlnProGlu | 2 H2O + Glutaminyl-Prolyl-Glutamate → glutamate + glutamine + proline | cytosol | - | - | - Closed in the default model.
Metabolism (Formation/Degradation) of GlnTrpGlu | 2 H2O + Glutaminyl-Tryptophanyl-Glutamate → glutamate + glutamine + tryptophan | cytosol | - | - | - Closed in the default model.
Metabolism (Formation/Degradation) of GlntyrLeu | 2 H2O + Glutaminyl-Tyrosyl-Leucine → glutamine + leucine + tyrosine | cytosol | - | - | - Closed in the default model.
Metabolism (Formation/Degradation) of GluArgLeu | 2 H2O + Glutaminyl-Arginyl-Leucine → arginine + glutamate + leucine | cytosol | - | - | - Closed in the default model.
Metabolism (Formation/Degradation) of GluAsnLeu | 2 H2O + Glutaminyl-Asparaginyl-Leucine → asparagine + glutamate + leucine | cytosol | - | - | - Closed in the default model.
Metabolism (Formation/Degradation) of GluGlu | H2O + Glutamyl-Glutamate → 2 glutamate | cytosol | - | - | - Closed in the default model.
Metabolism (Formation/Degradation) of GluIleLys | 2 H2O + Glutamyl-Isoleucyl-Lysine → glutamate + isoleucine + lysine | cytosol | - | - | - Closed in the default model.
Metabolism (Formation/Degradation) of GluLeu | H2O + Glutamyl-Leucine → glutamate + leucine | cytosol | - | - | - Closed in the default model.
Metabolism (Formation/Degradation) of GluMet | H2O + Glutamyl-Methionine → glutamate + methionine | cytosol | - | - | - Closed in the default model.
Metabolism (Formation/Degradation) of GluMetHis | 2 H2O + Glutamyl-Methioninyl-Histidine → glutamate + histidine + methionine | cytosol | - | - | - Closed in the default model.
Metabolism (Formation/Degradation) of GluThr | H2O + Glutamyl-Threonine → glutamate + threonine | cytosol | - | - | - Closed in the default model.
Metabolism (Formation/Degradation) of GluThrLys | 2 H2O + Glutamyl-Threonyl-Lysine → glutamate + lysine + threonine | cytosol | - | - | - Closed in the default model.
Metabolism (Formation/Degradation) of GluTrpAla | 2 H2O + Glutamyl-Tryptophanyl-Alanine → alanine + glutamate + tryptophan | cytosol | - | - | - Closed in the default model.
Metabolism (Formation/Degradation) of GlyHisAsn | 2 H2O + Glycyl-Histidyl-Asparagine → asparagine + glycine + histidine | cytosol | - | - | - Closed in the default model.
Metabolism (Formation/Degradation) of GlyHisLys | 2 H2O + Glycyl-Histidyl-Lysine → glycine + histidine + lysine | cytosol | - | - | - Closed in the default model.
Metabolism (Formation/Degradation) of GlyLysCys | 2 H2O + Glycyl-Lysyl-Cysteine → cysteine + glycine + lysine | cytosol | - | - | - Closed in the default model.
Metabolism (Formation/Degradation) of GlyLysPhe | 2 H2O + Glycyl-Lysyl-Phenylalanine → glycine + lysine + phenylalanine | cytosol | - | - | - Closed in the default model.
Metabolism (Formation/Degradation) of GlytyrLys | 2 H2O + Glycyl-Tyrosyl-Lysine → glycine + lysine + tyrosine | cytosol | - | - | - Closed in the default model.
Metabolism (Formation/Degradation) of GlyValHis | 2 H2O + Glycyl-Valyl-Histidine → glycine + histidine + valine | cytosol | - | - | - Closed in the default model.
Metabolism (Formation/Degradation) of HisArgCys | 2 H2O + Histidyl-Arginyl-Cysteine → arginine + cysteine + histidine | cytosol | - | - | - Closed in the default model.
Metabolism (Formation/Degradation) of HisArgSer | 2 H2O + Histidyl-Arginyl-Serine → arginine + histidine + serine | cytosol | - | - | - Closed in the default model.
Metabolism (Formation/Degradation) of HisAsp | H2O + Histidyl-Aspartate → aspartate + histidine | cytosol | - | - | - Closed in the default model.
Metabolism (Formation/Degradation) of HisCysCys | 2 H2O + Histidyl-Cystyl-Cysteine → 2 cysteine + histidine | cytosol | - | - | - Closed in the default model.
Metabolism (Formation/Degradation) of HisGlnAla | 2 H2O + Histidyl-Glutaminyl-Alanine → alanine + glutamine + histidine | cytosol | - | - | - Closed in the default model.
Metabolism (Formation/Degradation) of HisGlu | H2O + Histidyl-Glutamate → glutamate + histidine | cytosol | - | - | - Closed in the default model.
Metabolism (Formation/Degradation) of HisGluGln | 2 H2O + Histidyl-Glutamyl-Glutamine → glutamate + glutamine + histidine | cytosol | - | - | - Closed in the default model.
Metabolism (Formation/Degradation) of HisGlyLys | 2 H2O + Histidyl-Lysyl-Lysine → glycine + histidine + lysine | cytosol | - | - | - Closed in the default model.
Metabolism (Formation/Degradation) of HisHisLys | 2 H2O + Histidyl-Histidyl-Lysine → 2 histidine + lysine | cytosol | - | - | - Closed in the default model.
Metabolism (Formation/Degradation) of HisLysAla | 2 H2O + Histidyl-Lysyl-Alanine → alanine + histidine + lysine | cytosol | - | - | - Closed in the default model.
Metabolism (Formation/Degradation) of HisLysGlu | 2 H2O + Histidyl-Lysyl-Glutamate → glutamate + histidine + lysine | cytosol | - | - | - Closed in the default model.
Metabolism (Formation/Degradation) of HisLysIle | 2 H2O + Histidyl-Lysyl-Isoleucine → histidine + isoleucine + lysine | cytosol | - | - | - Closed in the default model.
Metabolism (Formation/Degradation) of HisLysThr | 2 H2O + Histidyl-Lysyl-Threonine → histidine + lysine + threonine | cytosol | - | - | - Closed in the default model.
Metabolism (Formation/Degradation) of HisLysVal | 2 H2O + Histidyl-Lysyl-Valine → histidine + lysine + valine | cytosol | - | - | - Closed in the default model.
Metabolism (Formation/Degradation) of HisMet | H2O + Histidyl-Methionine → histidine + methionine | cytosol | - | - | - Closed in the default model.
Metabolism (Formation/Degradation) of HisMetGln | 2 H2O + Histidyl-Methionyl-Glutamine → glutamine + histidine + methionine | cytosol | - | - | - Closed in the default model.
Metabolism (Formation/Degradation) of HisPheArg | 2 H2O + Histidyl-Phenylalanyl-Arginine → arginine + histidine + phenylalanine | cytosol | - | - | - Closed in the default model.
Metabolism (Formation/Degradation) of HisProLys | 2 H2O + Histidyl-Prolyl-Lysine → histidine + lysine + proline | cytosol | - | - | - Closed in the default model.
Metabolism (Formation/Degradation) of HisTrpHis | 2 H2O + Histidyl-Tryptophanyl-Histidine → 2 histidine + tryptophan | cytosol | - | - | - Closed in the default model.
Metabolism (Formation/Degradation) of IleArgIle | 2 H2O + Isoleucyl-Arginyl-Isoleucine → arginine + 2 isoleucine | cytosol | - | - | - Closed in the default model.
Metabolism (Formation/Degradation) of IleAsnHis | 2 H2O + Isoleucyl-Asparaginyl-Histidine → asparagine + histidine + isoleucine | cytosol | - | - | - Closed in the default model.
Metabolism (Formation/Degradation) of IleAsp | H2O + Isolecyl-Aspartate → aspartate + isoleucine | cytosol | - | - | - Closed in the default model.
Metabolism (Formation/Degradation) of IleGlnGlu | 2 H2O + Isolecyl-Glutaminyl-Glutamate → glutamate + glutamine + isoleucine | cytosol | - | - | - Closed in the default model.
Metabolism (Formation/Degradation) of IleGlyArg | 2 H2O + Isolecyl-Glycyl-Arginine → arginine + glycine + isoleucine | cytosol | - | - | - Closed in the default model.
Metabolism (Formation/Degradation) of IleProLys | 2 H2O + Isolecyl-Prolyl-Lysine → isoleucine + lysine + proline | cytosol | - | - | - Closed in the default model.
Metabolism (Formation/Degradation) of IleSerArg | 2 H2O + Isolecyl-Seryl-Arginine → arginine + isoleucine + serine | cytosol | - | - | - Closed in the default model.
Metabolism (Formation/Degradation) of IleTrptyr | 2 H2O + Isolecyl-Tryptophanyl-Tyrosine → isoleucine + tryptophan + tyrosine | cytosol | - | - | - Closed in the default model.
Metabolism (Formation/Degradation) of LeuAlaArg | 2 H2O + Leucyl-Alanyl-Arginine → alanine + arginine + leucine | cytosol | - | - | - Closed in the default model.
Metabolism (Formation/Degradation) of LeuAsnAsp | 2 H2O + Leucyl-Asparaginyl-Aspartate → asparagine + aspartate + leucine | cytosol | - | - | - Closed in the default model.
Metabolism (Formation/Degradation) of LeuAspLys | 2 H2O + Leucyl-Aspartyl-Lysine → aspartate + leucine + lysine | cytosol | - | - | - Closed in the default model.
Metabolism (Formation/Degradation) of LeuLeuTrp | 2 H2O + Leucyl-Leucyl-Tryptophan → 2 leucine + tryptophan | cytosol | - | - | - Closed in the default model.
Metabolism (Formation/Degradation) of LeuPro | H2O + Leucyl-Proline → leucine + proline | cytosol | - | - | - Closed in the default model.
Metabolism (Formation/Degradation) of LeuProArg | 2 H2O + Leucyl-Prolyl-Arginine → arginine + leucine + proline | cytosol | - | - | - Closed in the default model.
Metabolism (Formation/Degradation) of LeuSerTrp | 2 H2O + Leucyl-Seryl-Tryptophan → leucine + serine + tryptophan | cytosol | - | - | - Closed in the default model.
Metabolism (Formation/Degradation) of LeuTrp | H2O + Leucyl-Tryptophan → leucine + tryptophan | cytosol | - | - | - Closed in the default model.
Metabolism (Formation/Degradation) of LeuTrpArg | 2 H2O + Leucyl-Tryptophanyl-Arginine → arginine + leucine + tryptophan | cytosol | - | - | - Closed in the default model.
Metabolism (Formation/Degradation) of Leutyrtyr | 2 H2O + Leucyl-Tyrosyl-Tyrosine → leucine + 2 tyrosine | cytosol | - | - | - Closed in the default model.
Metabolism (Formation/Degradation) of LeuVal | H2O + Leucyl-Valine → leucine + valine | cytosol | - | - | - Closed in the default model.